Non-homologous end-joining - Bradyrhizobium sp. Ash2021
KEGG pathway braa03450
Organism: Bradyrhizobium sp. Ash2021 (Prokaryotes > Bacteria > Alphaproteobacteria > Bradyrhizobium)
Projected from a reference pathway through KEGG orthologs, so not all of it need apply to this organism.
Only part of this genome's gene assignments is listed here.
Class: Genetic Information Processing > Replication and repair

Nonhomologous end joining (NHEJ) eliminates DNA double-strand breaks (DSBs) by direct ligation. NHEJ involves binding of the KU heterodimer to double-stranded DNA ends, recruitment of DNA-PKcs (MRX complex in yeast), processing of ends, and recruitment of the DNA ligase IV (LIG4)-XRCC4 complex, which brings about ligation. A recent study shows that bacteria accomplish NHEJ using just two proteins (Ku and DNA ligase), whereas eukaryotes require many factors. NHEJ repairs DSBs at all stages of the cell cycle, bringing about the ligation of two DNA DSBs without the need for sequence homology, and so is error-prone.

Genes
  ligD (NL528_35795): (GenBank) DNA ligase D [K01971; EC 6.5.1.1]
  NL528_16975: Ku protein [K10979]
